Cholesterol metabolism in Lactobacillus nov ERR2221311
Subsystem of AGORA2 Lactobacillus nov ERR2221311, a genome-scale metabolic model of Lactobacillus nov ERR2221311, version 2.01. It holds 5 reactions and 3 genes.
Reactions are grouped by the subsystem they have in other AGORA2 strains.

1. Dimethylallyltranstransferase, EC 2.5.1.1
   Dimethylallyl diphosphate + Isopentenyl diphosphate -> Geranyl diphosphate + Diphosphate  (cytoplasm)
   Genes: ERR2221311.contigs.RAST.CDS.1629 and unknown genes
   Rhea 22411; KEGG R01658; MetaNetX MNXR97512

2. Geranyltranstransferase, EC 2.5.1.10
   Geranyl diphosphate + Isopentenyl diphosphate -> Farnesyl diphosphate + Diphosphate  (cytoplasm)
   Genes: unknown genes and ERR2221311.contigs.RAST.CDS.1629
   Rhea 19364; KEGG R02003; MetaNetX MNXR99634

3. Farnesyltranstransferase, EC 2.5.1.29
   Farnesyl diphosphate + Isopentenyl diphosphate -> 2-trans,6-trans,10-trans-geranylgeranyl diphosphate(3-) + Diphosphate  (cytoplasm)
   Genes: ERR2221311.contigs.RAST.CDS.704
   MetaNetX MNXR55435

4. Farnesyltranstransferase (Trans, Trans, Cis-Geranylgeranyl Diphosphate-Generating), EC 2.5.1.-
   Farnesyl diphosphate + Isopentenyl diphosphate -> Diphosphate + trans,trans,cis-Geranylgeranyl diphosphate  (cytoplasm)
   Genes: ERR2221311.contigs.RAST.CDS.932
   MetaNetX MNXR99666

5. (R)-Mevalonate:NADP+ Oxidoreductase (Coa Acylating), EC 1.1.1.34
   Coenzyme A + (R)-mevalonate + 2 Nicotinamide adenine dinucleotide phosphate <-> 2 proton + Hydroxymethylglutaryl-CoA + 2 Nicotinamide adenine dinucleotide phosphate - reduced  (cytoplasm)
   MetaNetX MNXR2981

Genes: ERR2221311.contigs.RAST.CDS.1629, ERR2221311.contigs.RAST.CDS.704, ERR2221311.contigs.RAST.CDS.932